Cardiolipin Biosynthesis CL(a-13:0/i-19:0/a-15:0/a-13:0) (SMP0047550, PW048456)

Organism: Homo sapiens
Category: Disease

Description:
Cardiolipin (CL) is an important component of the inner mitochondrial membrane where it constitutes about 20% of the total lipid composition. It is essential for the optimal function of numerous enzymes that are involved in mitochondrial energy metabolism. (Wikipedia) Cardiolipin biosynthesis occurs mainly in the mitochondria, but there also exists an alternative synthesis route for CDP-diacylglycerol that takes place in the endoplasmic reticulum. This second route may supplement this pathway. All membrane-localized enzymes are coloured dark green in the image. First, dihydroxyacetone phosphate (or glycerone phosphate) from glycolysis is used by the cytosolic enzyme glycerol-3-phosphate dehydrogenase [NAD(+)] to synthesize sn-glycerol 3-phosphate. Second, the mitochondrial outer membrane enzyme glycerol-3-phosphate acyltransferase esterifies an acyl-group to the sn-1 position of sn-glycerol 3-phosphate to form 1-acyl-sn-glycerol 3-phosphate (lysophosphatidic acid or LPA). Third, the enzyme 1-acyl-sn-glycerol-3-phosphate acyltransferase converts LPA into phosphatidic acid (PA or 1,2-diacyl-sn-glycerol 3-phosphate) by esterifying an acyl-group to the sn-2 position of the glycerol backbone. PA is then transferred to the inner mitochondrial membrane to continue cardiolipin synthesis. Fourth, magnesium-dependent phosphatidate cytidylyltransferase catalyzes the conversion of PA into CDP-diacylglycerol. Fifth, CDP-diacylglycerol--glycerol-3-phosphate 3-phosphatidyltransferase synthesizes phosphatidylglycerophosphate (PGP). Sixth, phosphatidylglycerophosphatase and protein-tyrosine phosphatase dephosphorylates PGP to form phosphatidylglycerol (PG). Last, cardiolipin synthase catalyzes the synthesis of cardiolipin by transferring a phosphatidyl group from a second CDP-diacylglycerol to PG. It requires a divalent metal cation cofactor. Newly synthesized cardiolipins undergo remodeling, a process carried out by the enzyme tafazzin. A mutated tafazzin gene disrupts this post-synthetic remodeling and causes Barth syndrome (BTHS), an X-linked human disease (PMID: 16973164). BTHS patients seem to lack acyl specificity and consequently, many potential cardiolipin species can exist (PMID: 16226238).

Proteins:
Phosphatidate cytidylyltransferase 2 (CDS2, O95674); Cardiolipin synthase (CRLS1, Q9UJA2); CDP-diacylglycerol--glycerol-3-phosphate 3-phosphatidyltransferase, mitochondrial (PGS1, Q32NB8); Glycerol-3-phosphate acyltransferase 1, mitochondrial (GPAM, Q9HCL2); Glycerol-3-phosphate dehydrogenase [NAD(+)], cytoplasmic (GPD1, P21695); Phosphatidylglycerophosphatase and protein-tyrosine phosphatase 1 (PTPMT1, Q8WUK0); 1-acyl-sn-glycerol-3-phosphate acyltransferase epsilon (AGPAT5, Q9NUQ2)

Metabolites:
Anteisotridecanoyl-CoA; CDP-DG(a-13:0/i-19:0); CDP-DG(a-15:0/a-13:0); CL(a-13:0/i-19:0/a-15:0/a-13:0); Coenzyme A; Cytidine monophosphate; Cytidine triphosphate; Dihydroxyacetone phosphate; Glycerol 3-phosphate; Hydrogen Ion; Isononadecanoyl-CoA; LPA(a-13:0/0:0); NAD; NADH; PA(a-13:0/i-19:0); PG(a-13:0/i-19:0); PGP(a-13:0/i-19:0); Phosphate; Pyrophosphate; Water

Steps:
1. NADH + Dihydroxyacetone phosphate + Hydrogen Ion => NAD + Glycerol 3-phosphate; enzyme: Glycerol-3-phosphate dehydrogenase [NAD(+)], cytoplasmic (GPD1)
2. Anteisotridecanoyl-CoA + Glycerol 3-phosphate => Coenzyme A + LPA(a-13:0/0:0); enzyme: Glycerol-3-phosphate acyltransferase 1, mitochondrial (GPAM)
3. LPA(a-13:0/0:0) + Isononadecanoyl-CoA => Coenzyme A + PA(a-13:0/i-19:0); enzyme: 1-acyl-sn-glycerol-3-phosphate acyltransferase epsilon (AGPAT5)
4. Cytidine triphosphate + PA(a-13:0/i-19:0) => CDP-DG(a-13:0/i-19:0) + Pyrophosphate; enzyme: Phosphatidate cytidylyltransferase 2 (CDS2); EC 2.7.7.41
5. CDP-DG(a-13:0/i-19:0) + Glycerol 3-phosphate => Cytidine monophosphate + PGP(a-13:0/i-19:0); enzyme: CDP-diacylglycerol--glycerol-3-phosphate 3-phosphatidyltransferase, mitochondrial (PGS1); EC 2.7.8.5
6. Water + PGP(a-13:0/i-19:0) => PG(a-13:0/i-19:0) + Phosphate; enzyme: Phosphatidylglycerophosphatase and protein-tyrosine phosphatase 1 (PTPMT1)
7. PG(a-13:0/i-19:0) + CDP-DG(a-15:0/a-13:0) => Cytidine monophosphate + CL(a-13:0/i-19:0/a-15:0/a-13:0); enzyme: Cardiolipin synthase (CRLS1)

Linked pathways:
Glycolysis via Dihydroxyacetone phosphate

References:
PMID 16678169, PMID 21173190, PMID 22409430, PMID 18238778, PMID 16460752, PMID 24549054, PMID 7772607, PMID 14702039, PMID 17974005